mcadre_results (LewisLabUCSD/iCHO3K): Hyaluronan Metabolism
Organism: Homo sapiens
5 reactions and 6 genes.

- H2O + hyaluronan → D-Glucuronate + hyaluronan degradation product 1 in the lysosome. beta-glucuronidase, lysosomal, encoded by GUSB.
- H2O + hyaluronan degradation product 1 → N-Acetyl-D-glucosamine + hyaluronan biosynthesis, precursor 1 in the lysosome. beta-N-acetylhexosaminidase, lysosomal, encoded by (HEXA and HEXB) or (HEXA) or (HEXB).
- 2 H2O + hyaluronan biosynthesis, precursor 1 → N-Acetyl-D-glucosamine + D-Glucuronate in the lysosome. beta-glucuronidase, lysosomal, encoded by GUSB.
- UDP-N-acetyl-D-glucosamine [cytosol] + UDP-D-glucuronate [cytosol] → 2 H+ [cytosol] + hyaluronan biosynthesis, precursor 1 [extracellular space] + 2 UDP [cytosol]. hyaluronan synthase, encoded by (HAS3) or (HAS1) or (HAS3) or (HAS2).
- hyaluronan biosynthesis, precursor 1 [extracellular space] + UDP-N-acetyl-D-glucosamine [cytosol] + UDP-D-glucuronate [cytosol] → 2 H+ [cytosol] + hyaluronan [extracellular space] + 2 UDP [cytosol]. hyaluronan synthase, encoded by (HAS3) or (HAS1) or (HAS3) or (HAS2).